Pyruvate metabolism in Actinoplanes sp. (strain ATCC 31044 / CBS 674.73 / SE50/110)
Subsystem of Path2Models BMID000000142393, a genome-scale metabolic model of Actinoplanes sp. (strain ATCC 31044 / CBS 674.73 / SE50/110). It holds 33 reactions and 53 genes.
The model assigns no subsystems; reactions are grouped by the KEGG pathway of their KEGG reaction, so a group may be only a fragment of its pathway. Arrows are two-way because the pipeline did not curate directions.

1. Acetyl-CoA:acetyl-CoA C-acetyltransferase, EC 2.3.1.16, 2.3.1.9
   CoA + acetoacetyl-CoA(4-) <-> 2 acetyl-CoA(4-)  (intracellular)
   Genes: ACPL_2501 or ACPL_5497 or ACPL_5738 or ACPL_7418 or ACPL_948
   KEGG R00238

2. acetyl-CoA:enzyme N6-(dihydrolipoyl)lysine S-acetyltransferase, EC 2.3.1.12
   dihydrolipoylprotein + acetyl-CoA(4-) <-> CoA + [Dihydrolipoyllysine-residue acetyltransferase] S-acetyldihydrolipoyllysine  (intracellular)
   Genes: ACPL_193 or ACPL_4865 or ACPL_1531 or ACPL_1618 or ACPL_194 or ACPL_195 or ACPL_2053 or ACPL_3123 or ACPL_3124 or ACPL_4513 or ACPL_4866 or ACPL_4867 or ACPL_7730
   KEGG R02569

3. R03270, EC 1.2.4.1
   H(+) + [Dihydrolipoyllysine-residue acetyltransferase] S-acetyldihydrolipoyllysine + Thiamine diphosphate <-> 2-Hydroxyethyl-ThPP + Enzyme N6-(lipoyl)lysine  (intracellular)
   Genes: ACPL_1531 or ACPL_194 or ACPL_195 or ACPL_3123 or ACPL_3124 or ACPL_4513 or ACPL_4866 or ACPL_4867 or ACPL_1618 or ACPL_193 or ACPL_2053 or ACPL_4865 or ACPL_7730
   KEGG R03270

4. pyruvate:thiamin diphosphate acetaldehydetransferase (decarboxylating), EC 1.2.4.1, 2.2.1.6, 4.1.1.1
   H(+) + H(+) + pyruvate + Thiamine diphosphate <-> CO(2) + 2-Hydroxyethyl-ThPP  (intracellular)
   Genes: ACPL_1531 or ACPL_194 or ACPL_195 or ACPL_3123 or ACPL_3124 or ACPL_4513 or ACPL_4866 or ACPL_4867 or ACPL_7370 or ACPL_7371 or ACPL_7401 or ACPL_1618 or ACPL_193 or ACPL_2053 or ACPL_4865 or ACPL_7730
   KEGG R00014

5. GTP:oxaloacetate carboxy-lyase (adding GTP;phosphoenolpyruvate-forming), EC 4.1.1.32
   H(+) + oxaloacetate + GTP <-> CO(2) + GDP(2-) + phosphoenolpyruvate  (intracellular)
   Genes: ACPL_7711 or ACPL_925
   KEGG R00431

6. ITP:oxaloacetate carboxy-lyase (adding ITP; phosphoenolpyruvate-forming), EC 4.1.1.32, 4.1.1.49
   H(+) + CO(2) + phosphoenolpyruvate + IDP <-> ITP(3-) + oxaloacetate  (intracellular)
   Genes: ACPL_7711 or ACPL_925
   KEGG R00726

7. (S)-malate:NAD+ oxidoreductase, EC 1.1.1.299, 1.1.1.37, 1.1.1.38
   H(+) + NADH(2-) + oxaloacetate <-> NAD(+) + (S)-malate  (intracellular)
   Genes: ACPL_2382
   KEGG R00342

8. (S)-malate hydro-lyase (fumarate-forming), EC 4.2.1.2
   H2O + fumarate(2-) <-> (S)-malate  (intracellular)
   Genes: ACPL_8022 or ACPL_8025
   KEGG R01082

9. (S)-malate:NAD+ oxidoreductase (decarboxylating), EC 1.1.1.38, 1.1.1.39, 1.1.1.40, 4.1.1.3
   NAD(+) + (S)-malate <-> NADH(2-) + CO(2) + pyruvate  (intracellular)
   Genes: ACPL_7154 or ACPL_7551
   KEGG R00214

10. phosphate:oxaloacetate carboxy-lyase (adding phosphate;phosphoenolpyruvate-forming), EC 4.1.1.31
   H(+) + oxaloacetate + phosphate <-> CO(2) + H2O + phosphoenolpyruvate  (intracellular)
   Genes: ACPL_925 or ACPL_7711
   KEGG R00345

11. pyruvate:ubiquinone oxidoreductase, EC 1.2.5.1
   H2O + pyruvate + Ubiquinone <-> CO(2) + acetate + Ubiquinol  (intracellular)
   Genes: ACPL_2694
   KEGG R03145

12. ATP:acetate phosphotransferase, EC 2.7.2.1, 2.7.2.15
   acetyl phosphate(2-) + ADP <-> acetate + ATP  (intracellular)
   Genes: ACPL_7548
   KEGG R00315

13. ATP:acetate adenylyltransferase, EC 6.2.1.1
   H(+) + acetate + ATP <-> diphosphate(3-) + acetyl AMP  (intracellular)
   Genes: ACPL_473 or ACPL_7032
   KEGG R00316

14. acetyl adenylate:CoA acetyltransferase, EC 6.2.1.1
   H(+) + AMP + acetyl-CoA(4-) <-> CoA + acetyl AMP  (intracellular)
   Genes: ACPL_473 or ACPL_7032
   KEGG R00236

15. ATP:pyruvate,phosphate phosphotransferase, EC 2.7.9.1
   pyruvate + ATP + phosphate <-> H(+) + diphosphate(3-) + AMP + phosphoenolpyruvate  (intracellular)
   Genes: ACPL_3075
   KEGG R00206

16. ATP:pyruvate 2-O-phosphotransferase, EC 2.7.1.40
   pyruvate + ATP <-> H(+) + ADP + phosphoenolpyruvate  (intracellular)
   Genes: ACPL_1815 or ACPL_1365
   KEGG R00200

17. NTP:pyruvate O2-phosphotransferase, EC 2.7.1.40
   pyruvate + ribonucleoside triphosphate <-> ribonucleoside diphosphate + phosphoenolpyruvate  (intracellular)
   Genes: ACPL_1815
   KEGG R02320

18. ATP:oxaloacetate carboxy-lyase (transphosphorylating;phosphoenolpyruvate-forming), EC 4.1.1.49
   CO(2) + ADP + phosphoenolpyruvate <-> ATP + oxaloacetate  (intracellular)
   Genes: ACPL_7711 or ACPL_925
   KEGG R00341

19. (S)-Lactate:oxaloacetate oxidoreductase, EC 1.1.99.7
   pyruvate + (S)-malate <-> (S)-lactate + oxaloacetate  (intracellular)
   Genes: ACPL_6088
   KEGG R01447

20. (S)-Lactate:ferricytochrome-c 2-oxidoreductase, EC 1.1.2.3
   2 H(+) + pyruvate + 2 ferrocytochrome c <-> (S)-lactate + 2 ferricytochrome c  (intracellular)
   Genes: ACPL_6088
   KEGG R00196

21. (S)-Lactate:NAD+ oxidoreductase, EC 1.1.1.27
   H(+) + NADH(2-) + pyruvate <-> (S)-lactate + NAD(+)  (intracellular)
   Genes: ACPL_6088
   KEGG R00703

22. enzyme N6-(dihydrolipoyl)lysine:NAD+ oxidoreductase, EC 1.8.1.4
   H(+) + NADH(2-) + Enzyme N6-(lipoyl)lysine <-> dihydrolipoylprotein + NAD(+)  (intracellular)
   Genes: ACPL_1618 or ACPL_2053 or ACPL_7730 or ACPL_1616 or ACPL_7545 or ACPL_7852 or ACPL_7853 or ACPL_1533 or ACPL_1531 or ACPL_193 or ACPL_194 or ACPL_195 or ACPL_3123 or ACPL_3124 or ACPL_4513 or ACPL_4865 or ACPL_4866 or ACPL_4867
   KEGG R07618

23. (S)-malate:NADP+ oxidoreductase, EC 1.1.1.299, 1.1.1.82
   H(+) + oxaloacetate + NADPH <-> NADP(+) + (S)-malate  (intracellular)
   Genes: ACPL_2382
   KEGG R00343

24. acetyl-CoA:glyoxylate C-acetyltransferase (thioester-hydrolysing, carboxymethyl-forming), EC 2.3.3.9, 4.1.3.2
   H2O + acetyl-CoA(4-) + glyoxylate <-> H(+) + CoA + (S)-malate  (intracellular)
   Genes: ACPL_5158 or ACPL_6612
   KEGG R00472

25. ATP:pyruvate,water phosphotransferase, EC 2.7.9.2
   H2O + pyruvate + ATP <-> 2 H(+) + AMP + phosphoenolpyruvate + phosphate  (intracellular)
   Genes: ACPL_1815
   KEGG R00199

26. diphosphate:acetate phosphotransferase, EC 2.7.2.12
   acetyl phosphate(2-) + phosphate <-> diphosphate(3-) + acetate  (intracellular)
   Genes: ACPL_7548
   KEGG R00320

27. Acetate:CoA ligase (ADP-forming), EC 6.2.1.13
   CoA + acetate + ATP <-> acetyl-CoA(4-) + ADP + phosphate  (intracellular)
   Genes: ACPL_473 or ACPL_7032
   KEGG R00229

28. Acetyl-CoA:carbon-dioxide ligase (ADP-forming), EC 6.4.1.2
   H(+) + malonyl-CoA(5-) + ADP + phosphate <-> acetyl-CoA(4-) + ATP + bicarbonate  (intracellular)
   Genes: ACPL_144 or ACPL_7727
   KEGG R00742

29. acetyl-CoA:3-methyl-2-oxobutanoate C-acetyltransferase (thioester-hydrolysing, carboxymethyl-forming), EC 2.3.3.13, 4.1.3.12
   H2O + acetyl-CoA(4-) + 3-methyl-2-oxobutanoate <-> H(+) + CoA + (2S)-2-isopropylmalate(2-)  (intracellular)
   Genes: ACPL_7356 or ACPL_8124
   KEGG R01213

30. acetyl-CoA:phosphate acetyltransferase, EC 2.3.1.8
   CoA + acetyl phosphate(2-) <-> acetyl-CoA(4-) + phosphate  (intracellular)
   Genes: ACPL_7547
   KEGG R00230

31. Acetyl-CoA:formate C-acetyltransferase, EC 1.97.1.4, 2.3.1.54
   CoA + pyruvate <-> acetyl-CoA(4-) + formate  (intracellular)
   Genes: ACPL_1531 or ACPL_1618 or ACPL_193 or ACPL_194 or ACPL_195 or ACPL_2053 or ACPL_3123 or ACPL_3124 or ACPL_4513 or ACPL_4865 or ACPL_4866 or ACPL_4867 or ACPL_7730
   KEGG R00212

32. pyruvate:ferredoxin 2-oxidoreductase (CoA-acetylating), EC 1.2.7.-, 1.2.7.1
   H(+) + CO(2) + reduced ferredoxin + acetyl-CoA(4-) <-> CoA + oxidized ferredoxin + pyruvate  (intracellular)
   Genes: ACPL_1531 or ACPL_1618 or ACPL_193 or ACPL_194 or ACPL_195 or ACPL_2053 or ACPL_3123 or ACPL_3124 or ACPL_4513 or ACPL_4865 or ACPL_4866 or ACPL_4867 or ACPL_7730
   KEGG R01196

33. Succinate:ubiquinone oxidoreductase, EC 1.3.5.1
   succinate(2-) + Ubiquinone <-> Ubiquinol + fumarate(2-)  (intracellular)
   Genes: ACPL_1721 or ACPL_1722 or ACPL_1723 or ACPL_7654 or ACPL_7655
   KEGG R02164